Pathway: Purine metabolism - Brucella abortus bv. 1 9-941
KEGG pathway bmb00230
Organism: Brucella abortus bv. 1 9-941 (Prokaryotes > Bacteria > Alphaproteobacteria > Brucella)
Genes are placed on KEGG's reference pathway by orthology. The organism may not use every step.
Class: Metabolism > Nucleotide metabolism

De novo purine biosynthesis, PRPP + glutamine => IMP (module M00048, complete in this genome)
1) 5-Phospho-alpha-D-ribose 1-diphosphate + L-Glutamine => 5-Phosphoribosylamine. 5-Phosphoribosylamine + Diphosphate + L-Glutamate <=> L-Glutamine + 5-Phospho-alpha-D-ribose 1-diphosphate + H2O (R01072, EC 2.4.2.14). Catalysed by amidophosphoribosyltransferase: purF (BruAb1_0468).
2) 5-Phosphoribosylamine => 5'-Phosphoribosylglycinamide. ATP + 5-Phosphoribosylamine + Glycine <=> ADP + Orthophosphate + 5'-Phosphoribosylglycinamide (R04144, EC 6.3.4.13). Catalysed by phosphoribosylamine---glycine ligase: purD (BruAb1_0437).
3) 5'-Phosphoribosylglycinamide => 5'-Phosphoribosyl-N-formylglycinamide. 10-Formyltetrahydrofolate + 5'-Phosphoribosylglycinamide <=> Tetrahydrofolate + 5'-Phosphoribosyl-N-formylglycinamide (R04325, EC 2.1.2.2). Catalysed by phosphoribosylglycinamide formyltransferase 1: purN (BruAb1_0728).
4) 5'-Phosphoribosyl-N-formylglycinamide => 2-(Formamido)-N1-(5'-phosphoribosyl)acetamidine. ATP + 5'-Phosphoribosyl-N-formylglycinamide + L-Glutamine + H2O <=> ADP + Orthophosphate + 2-(Formamido)-N1-(5'-phosphoribosyl)acetamidine + L-Glutamate (R04463, EC 6.3.5.3). Catalysed by phosphoribosylformylglycinamidine synthase subunit PurS: BruAb1_0854; phosphoribosylformylglycinamidine synthase subunit PurQ / glutaminase: purQ (BruAb1_0853); phosphoribosylformylglycinamidine synthase subunit PurL: purL (BruAb1_0850).
5) 2-(Formamido)-N1-(5'-phosphoribosyl)acetamidine => Aminoimidazole ribotide. ATP + 2-(Formamido)-N1-(5'-phosphoribosyl)acetamidine <=> ADP + Orthophosphate + Aminoimidazole ribotide (R04208, EC 6.3.3.1). Catalysed by phosphoribosylformylglycinamidine cyclo-ligase: purM (BruAb1_0729).
6) Aminoimidazole ribotide => 5-Carboxyamino-1-(5-phospho-D-ribosyl)imidazole. ATP + Aminoimidazole ribotide + HCO3- <=> ADP + Orthophosphate + 5-Carboxyamino-1-(5-phospho-D-ribosyl)imidazole (R07404, EC 6.3.4.18). Catalysed by 5-(carboxyamino)imidazole ribonucleotide synthase: purK (BruAb1_1730).
7) 5-Carboxyamino-1-(5-phospho-D-ribosyl)imidazole <=> 1-(5-Phospho-D-ribosyl)-5-amino-4-imidazolecarboxylate (R07405, EC 5.4.99.18). Catalysed by 5-(carboxyamino)imidazole ribonucleotide mutase: purE (BruAb1_1729).
8) 1-(5-Phospho-D-ribosyl)-5-amino-4-imidazolecarboxylate <=> 1-(5'-Phosphoribosyl)-5-amino-4-(N-succinocarboxamide)-imidazole. ATP + 1-(5-Phospho-D-ribosyl)-5-amino-4-imidazolecarboxylate + L-Aspartate <=> ADP + Orthophosphate + 1-(5'-Phosphoribosyl)-5-amino-4-(N-succinocarboxamide)-imidazole (R04591, EC 6.3.2.6). Catalysed by phosphoribosylaminoimidazole-succinocarboxamide synthase: purC (BruAb1_0855).
9) 1-(5'-Phosphoribosyl)-5-amino-4-(N-succinocarboxamide)-imidazole <=> 1-(5'-Phosphoribosyl)-5-amino-4-imidazolecarboxamide. 1-(5'-Phosphoribosyl)-5-amino-4-(N-succinocarboxamide)-imidazole <=> Fumarate + 1-(5'-Phosphoribosyl)-5-amino-4-imidazolecarboxamide (R04559, EC 4.3.2.2). Catalysed by adenylosuccinate lyase: purB (BruAb1_0861).
10) 1-(5'-Phosphoribosyl)-5-amino-4-imidazolecarboxamide => 1-(5'-Phosphoribosyl)-5-formamido-4-imidazolecarboxamide. 10-Formyltetrahydrofolate + 1-(5'-Phosphoribosyl)-5-amino-4-imidazolecarboxamide <=> Tetrahydrofolate + 1-(5'-Phosphoribosyl)-5-formamido-4-imidazolecarboxamide (R04560, EC 2.1.2.3). Catalysed by phosphoribosylaminoimidazolecarboxamide formyltransferase / IMP cyclohydrolase: purH (BruAb1_1796).
11) 1-(5'-Phosphoribosyl)-5-formamido-4-imidazolecarboxamide <=> IMP. IMP + H2O <=> 1-(5'-Phosphoribosyl)-5-formamido-4-imidazolecarboxamide (R01127, EC 3.5.4.10). Catalysed by phosphoribosylaminoimidazolecarboxamide formyltransferase / IMP cyclohydrolase: purH.

Adenine ribonucleotide degradation, AMP => Urate (module M00958, complete in this genome)
1) AMP => IMP. Reaction R00181. No gene is listed for this step.
2) IMP => Inosine. IMP + H2O <=> Inosine + Orthophosphate (R01126, EC 3.1.3.5). Catalysed by 5'/3'-nucleotidase: surE (BruAb1_0898).
3) From the substrate of step 1: AMP => Adenosine. AMP + H2O <=> Adenosine + Orthophosphate (R00183, EC 3.1.3.5). Catalysed by 5'/3'-nucleotidase: surE.
4) Adenosine => Inosine. Adenosine + H2O <=> Inosine + Ammonia (R01560, EC 3.5.4.4). Catalysed by purine-nucleoside/S-methyl-5'-thioadenosine phosphorylase / adenosine deaminase: BruAb1_1519.
5) Inosine <=> Hypoxanthine. Inosine + Orthophosphate <=> Hypoxanthine + alpha-D-Ribose 1-phosphate (R01863, EC 2.4.2.1). Catalysed by purine-nucleoside/S-methyl-5'-thioadenosine phosphorylase / adenosine deaminase: BruAb1_1519.
6) Hypoxanthine => Xanthine. Hypoxanthine + NAD+ + H2O <=> Xanthine + NADH + H+ (R01768, EC 1.17.1.4). Catalysed by xanthine dehydrogenase small subunit: BruAb1_0375; xanthine dehydrogenase large subunit: BruAb1_0376.
7) Xanthine => Urate. Xanthine + NAD+ + H2O <=> Urate + NADH + H+ (R02103, EC 1.17.1.4). Catalysed by xanthine dehydrogenase small subunit: BruAb1_0375; xanthine dehydrogenase large subunit: BruAb1_0376.

Guanine ribonucleotide biosynthesis, IMP => GDP,GTP (module M00050, complete in this genome)
1) IMP => Xanthosine 5'-phosphate. IMP + NAD+ + H2O <=> Xanthosine 5'-phosphate + NADH + H+ (R01130, EC 1.1.1.205). Catalysed by IMP dehydrogenase: guaB (BruAb2_0830).
2) Xanthosine 5'-phosphate => GMP. ATP + Xanthosine 5'-phosphate + Ammonia <=> AMP + Diphosphate + GMP (R01230, EC 6.3.5.2). Catalysed by GMP synthase (glutamine-hydrolysing): guaA (BruAb2_0821). Alternatively: ATP + Xanthosine 5'-phosphate + L-Glutamine + H2O <=> AMP + Diphosphate + GMP + L-Glutamate (R01231, EC 6.3.5.2). Catalysed by GMP synthase (glutamine-hydrolysing): guaA.
3) GMP <=> GDP. ATP + GMP <=> ADP + GDP (R00332, EC 2.7.4.8). Catalysed by guanylate kinase: gmk (BruAb1_0486).
4) GDP <=> GTP. ATP + GDP <=> ADP + GTP (R00330, EC 2.7.4.6). Catalysed by nucleoside-diphosphate kinase: ndk (BruAb1_0713).

Adenine ribonucleotide biosynthesis, IMP => ADP,ATP (module M00049, complete in this genome)
1) IMP => N6-(1,2-Dicarboxyethyl)-AMP. GTP + IMP + L-Aspartate <=> GDP + Orthophosphate + N6-(1,2-Dicarboxyethyl)-AMP (R01135, EC 6.3.4.4). Catalysed by adenylosuccinate synthase: purA (BruAb1_1668).
2) N6-(1,2-Dicarboxyethyl)-AMP => AMP. N6-(1,2-Dicarboxyethyl)-AMP <=> Fumarate + AMP (R01083, EC 4.3.2.2). Catalysed by adenylosuccinate lyase: purB.
3) AMP <=> ADP. ATP + AMP <=> 2 ADP (R00127, EC 2.7.4.3). Catalysed by adenylate kinase: BruAb1_0741, adk (BruAb1_1217).
4) ADP <=> ATP. ATP + NDP <=> ADP + Nucleoside triphosphate (R00331, EC 2.7.4.6). Catalysed by nucleoside-diphosphate kinase: ndk.

Deoxyribonucleotide biosynthesis, ADP/GDP/CDP/UDP => dATP/dGTP/dCTP/dUTP (module M00053, complete in this genome)
1) ADP => dADP. dADP + Thioredoxin disulfide + H2O <=> Thioredoxin + ADP (R02017, EC 1.17.4.1). Catalysed by ribonucleoside-diphosphate reductase alpha chain: BruAb1_1048, nrdE (BruAb2_0865); ribonucleoside-diphosphate reductase beta chain: nrdF (BruAb2_0864).
2) dADP <=> dATP. ATP + dADP <=> ADP + dATP (R01137, EC 2.7.4.6). Catalysed by nucleoside-diphosphate kinase: ndk.
3) New starting compound: GDP => dGDP. dGDP + Thioredoxin disulfide + H2O <=> GDP + Thioredoxin (R02019, EC 1.17.4.1). Catalysed by ribonucleoside-diphosphate reductase alpha chain: BruAb1_1048, nrdE; ribonucleoside-diphosphate reductase beta chain: nrdF.
4) dGDP <=> dGTP. ATP + dGDP <=> ADP + dGTP (R01857, EC 2.7.4.6). Catalysed by nucleoside-diphosphate kinase: ndk.
5) New starting compound: CDP => dCDP. dCDP + Thioredoxin disulfide + H2O <=> Thioredoxin + CDP (R02024, EC 1.17.4.1). Catalysed by ribonucleoside-diphosphate reductase alpha chain: BruAb1_1048, nrdE; ribonucleoside-diphosphate reductase beta chain: nrdF.
6) dCDP => dCTP. ATP + dCDP <=> ADP + dCTP (R02326, EC 2.7.4.6). Catalysed by nucleoside-diphosphate kinase: ndk.
7) New starting compound: UDP => dUDP. dUDP + Thioredoxin disulfide + H2O <=> Thioredoxin + UDP (R02018, EC 1.17.4.1). Catalysed by ribonucleoside-diphosphate reductase alpha chain: BruAb1_1048, nrdE; ribonucleoside-diphosphate reductase beta chain: nrdF.
8) dUDP => dUTP. ATP + dUDP <=> ADP + dUTP (R02331, EC 2.7.4.6). Catalysed by nucleoside-diphosphate kinase: ndk.

Guanine ribonucleotide degradation, GMP => Urate (module M00959, complete in this genome)
1) GMP => Guanosine. GMP + H2O <=> Guanosine + Orthophosphate (R01227, EC 3.1.3.5). Catalysed by 5'/3'-nucleotidase: surE.
2) Guanosine <=> Guanine. Guanosine + Orthophosphate <=> Guanine + alpha-D-Ribose 1-phosphate (R02147, EC 2.4.2.1). Catalysed by purine-nucleoside/S-methyl-5'-thioadenosine phosphorylase / adenosine deaminase: BruAb1_1519.
3) Guanine => Xanthine. Guanine + H2O <=> Xanthine + Ammonia (R01676, EC 3.5.4.3). Catalysed by guanine deaminase: BruAb1_0380.
4) Xanthine => Urate. Reaction R02103 (BruAb1_0375, BruAb1_0376), as in step 7 of module M00958.

Further reactions
5-Hydroxyisourate => 5-Hydroxy-2-oxo-4-ureido-2,5-dihydro-1H-imidazole-5-carboxylate. 5-Hydroxyisourate + H2O <=> 5-Hydroxy-2-oxo-4-ureido-2,5-dihydro-1H-imidazole-5-carboxylate (R06601, EC 3.5.2.17). Catalysed by 5-hydroxyisourate hydrolase: BruAb1_0530.
(S)-Allantoin <=> Allantoate. (S)-Allantoin + H2O <=> Allantoate (R02425, EC 3.5.2.5). Catalysed by allantoinase: BruAb1_0373.
D-Ribose 5-phosphate => 5-Phospho-alpha-D-ribose 1-diphosphate. ATP + D-Ribose 5-phosphate <=> AMP + 5-Phospho-alpha-D-ribose 1-diphosphate (R01049, EC 2.7.6.1). Catalysed by ribose-phosphate pyrophosphokinase: prsA (BruAb1_1522).
1-(5'-Phosphoribosyl)-5-amino-4-imidazolecarboxamide <=> 5-Amino-4-imidazolecarboxyamide. 1-(5'-Phosphoribosyl)-5-amino-4-imidazolecarboxamide + Diphosphate <=> 5-Amino-4-imidazolecarboxyamide + 5-Phospho-alpha-D-ribose 1-diphosphate (R04378, EC 2.4.2.7). Catalysed by adenine phosphoribosyltransferase: apt (BruAb1_1529).
AMP => Adenine. AMP + H2O <=> Adenine + D-Ribose 5-phosphate (R00182, EC 3.2.2.4). Catalysed by AMP nucleosidase: amn (BruAb1_0642).
Adenine => Hypoxanthine. Adenine + H2O <=> Hypoxanthine + Ammonia (R01244, EC 3.5.4.2). Catalysed by adenine deaminase: ade (BruAb2_0573).
Hypoxanthine => IMP. IMP + Diphosphate <=> Hypoxanthine + 5-Phospho-alpha-D-ribose 1-diphosphate (R01132, EC 2.4.2.8). Catalysed by hypoxanthine phosphoribosyltransferase: hpt (BruAb1_1961).
dAMP <=> dADP. ATP + dAMP <=> ADP + dADP (R01547, EC 2.7.4.3). Catalysed by adenylate kinase: BruAb1_0741, adk.
dAMP <=> Deoxyadenosine. dAMP + H2O <=> Deoxyadenosine + Orthophosphate (R02088, EC 3.1.3.5, 3.1.3.89). Catalysed by 5'/3'-nucleotidase: surE; 5'-nucleotidase: BruAb1_0683.
AMP <=> Adenine. AMP + Diphosphate <=> Adenine + 5-Phospho-alpha-D-ribose 1-diphosphate (R00190, EC 2.4.2.7). Catalysed by adenine phosphoribosyltransferase: apt.
Adenosine <=> Adenine. Adenosine + Orthophosphate <=> Adenine + alpha-D-Ribose 1-phosphate (R01561, EC 2.4.2.1). Catalysed by purine-nucleoside/S-methyl-5'-thioadenosine phosphorylase / adenosine deaminase: BruAb1_1519.
Xanthine => Xanthosine 5'-phosphate. Xanthosine 5'-phosphate + Diphosphate <=> Xanthine + 5-Phospho-alpha-D-ribose 1-diphosphate (R02142, EC 2.4.2.8). Catalysed by hypoxanthine phosphoribosyltransferase: hpt.
Xanthosine 5'-phosphate => Xanthosine. Xanthosine 5'-phosphate + H2O <=> Xanthosine + Orthophosphate (R02719, EC 3.1.3.5). Catalysed by 5'/3'-nucleotidase: surE.
(S)-Ureidoglycine => (S)-Ureidoglycolate. (S)-Ureidoglycine + H2O <=> (S)-Ureidoglycolate + Ammonia (R05554, EC 3.5.3.26). Catalysed by (S)-ureidoglycine aminohydrolase: BruAb1_0372.
(S)-Ureidoglycolate <=> Urea + Glyoxylate. (S)-Ureidoglycolate <=> Glyoxylate + Urea (R00776, EC 4.3.2.3). Catalysed by ureidoglycolate lyase: BruAb1_0529.
Urea => HCO3- + Ammonia. Urea + 2 H2O <=> HCO3- + 2 Ammonia (R13420, EC 3.5.1.5). Catalysed by urease subunit alpha: ureC-1 (BruAb1_0296), ureC-2 (BruAb1_1355); urease subunit beta: ureB-1 (BruAb1_0295), ureB-2 (BruAb1_1354); urease subunit gamma: ureA-1 (BruAb1_0294), ureA-2 (BruAb1_1353).
ATP => AMP. ATP + H2O <=> AMP + Diphosphate (R00087, EC 3.6.1.9). Catalysed by nucleoside triphosphate diphosphatase: BruAb1_1072.
Guanine => GMP. GMP + Diphosphate <=> Guanine + 5-Phospho-alpha-D-ribose 1-diphosphate (R01229, EC 2.4.2.8). Catalysed by hypoxanthine phosphoribosyltransferase: hpt.
dGTP => dGMP. dGTP + H2O <=> dGMP + Diphosphate (R01855, EC 3.6.1.-). Catalysed by XTP/dITP diphosphohydrolase: BruAb1_0171.
dGMP <=> Deoxyguanosine. dGMP + H2O <=> Deoxyguanosine + Orthophosphate (R01968, EC 3.1.3.5, 3.1.3.89). Catalysed by 5'/3'-nucleotidase: surE; 5'-nucleotidase: BruAb1_0683.
dGMP <=> dGDP. ATP + dGMP <=> ADP + dGDP (R02090, EC 2.7.4.8). Catalysed by guanylate kinase: gmk.
N6-Succino-2-amino-2'-deoxyadenylate => dZMP. N6-Succino-2-amino-2'-deoxyadenylate <=> dZMP + Fumarate (R12851, EC 4.3.2.2). Catalysed by adenylosuccinate lyase: purB.
dZMP => dZDP. dZMP + ATP <=> dZDP + ADP (R12852, EC 2.7.4.8). Catalysed by guanylate kinase: gmk.
dZDP => dZTP. dZDP + ATP <=> dZTP + ADP (R12853, EC 2.7.4.6). Catalysed by nucleoside-diphosphate kinase: ndk.
dGTP => Deoxyguanosine. dGTP + H2O <=> Deoxyguanosine + Triphosphate (R01856, EC 3.1.5.1). Catalysed by dGTPase: dgt (BruAb1_0888).
GTP => GMP. GTP + H2O <=> GMP + Diphosphate (R00426, EC 3.6.1.9). Catalysed by nucleoside triphosphate diphosphatase: BruAb1_1072.
GTP => Guanosine 3'-diphosphate 5'-triphosphate. ATP + GTP <=> AMP + Guanosine 3'-diphosphate 5'-triphosphate (R00429, EC 2.7.6.5). Catalysed by GTP diphosphokinase / guanosine-3',5'-bis(diphosphate) 3'-diphosphatase: BruAb1_0669.
Guanosine 3'-diphosphate 5'-triphosphate <=> Guanosine 3',5'-bis(diphosphate). Guanosine 3'-diphosphate 5'-triphosphate + H2O <=> Guanosine 3',5'-bis(diphosphate) + Orthophosphate (R03409, EC 3.6.1.11, 3.6.1.40). Catalysed by exopolyphosphatase / guanosine-5'-triphosphate,3'-diphosphate pyrophosphatase: BruAb1_0766, BruAb2_0544.
Guanosine 3',5'-bis(diphosphate) <=> GDP. Guanosine 3',5'-bis(diphosphate) + H2O <=> GDP + Diphosphate (R00336, EC 3.1.7.2). Catalysed by GTP diphosphokinase / guanosine-3',5'-bis(diphosphate) 3'-diphosphatase: BruAb1_0669.
IDP <=> ITP. ATP + IDP <=> ADP + ITP (R00722, EC 2.7.4.6). Catalysed by nucleoside-diphosphate kinase: ndk.
ITP => IMP. ITP + H2O <=> IMP + Diphosphate (R00720, EC 3.6.1.66). Catalysed by XTP/dITP diphosphohydrolase: BruAb1_0171; nucleoside triphosphate diphosphatase: BruAb1_1072.
alpha-D-Ribose 1-phosphate <=> D-Ribose 5-phosphate (R01057, EC 5.4.2.2). Catalysed by phosphoglucomutase: pgm (BruAb1_0058).
XTP => Xanthosine 5'-phosphate. XTP + H2O <=> Xanthosine 5'-phosphate + Diphosphate (R02720, EC 3.6.1.66). Catalysed by XTP/dITP diphosphohydrolase: BruAb1_0171.
dIDP <=> dITP. ATP + dIDP <=> ADP + dITP (R03530, EC 2.7.4.6). Catalysed by nucleoside-diphosphate kinase: ndk.
dITP => 2'-Deoxyinosine 5'-phosphate. dITP + H2O <=> 2'-Deoxyinosine 5'-phosphate + Diphosphate (R03531, EC 3.6.1.66). Catalysed by XTP/dITP diphosphohydrolase: BruAb1_0171.
2',3'-Cyclic AMP => 3'-AMP. 2',3'-Cyclic AMP + H2O <=> 3'-AMP (R03537, EC 3.1.4.16). Catalysed by 2',3'-cyclic-nucleotide 2'-phosphodiesterase: BruAb1_1707.
3'-AMP => Adenosine. 3'-AMP + H2O <=> Adenosine + Orthophosphate (R01562, EC 3.1.3.6). Catalysed by 5'/3'-nucleotidase: surE.
2',3'-Cyclic GMP => Guanosine 3'-phosphate. 2',3'-Cyclic GMP + H2O <=> Guanosine 3'-phosphate (R05135, EC 3.1.4.16). Catalysed by 2',3'-cyclic-nucleotide 2'-phosphodiesterase: BruAb1_1707.
Guanosine 3'-phosphate => Guanosine. Guanosine 3'-phosphate + H2O <=> Guanosine + Orthophosphate (R02148, EC 3.1.3.6). Catalysed by 5'/3'-nucleotidase: surE.
Sulfate => Adenylyl sulfate. ATP + Sulfate <=> Diphosphate + Adenylyl sulfate (R00529, EC 2.7.7.4). Catalysed by bifunctional enzyme CysN/CysC: cysNC (BruAb1_0189); sulfate adenylyltransferase subunit 2: cysD (BruAb1_0188).
Adenylyl sulfate => 3'-Phosphoadenylyl sulfate. ATP + Adenylyl sulfate <=> ADP + 3'-Phosphoadenylyl sulfate (R00509, EC 2.7.1.25). Catalysed by bifunctional enzyme CysN/CysC: cysNC.

Compounds on the reference map, across all species
ATP; ADP; CO2; Ammonia; AMP; GDP; Glycine; DNA; GTP; RNA; Glyoxylate; 3'-Phosphoadenylyl sulfate; Adenosine 3',5'-bisphosphate; Sulfate; L-Glutamine; ITP; Urea; IDP; D-Ribose 5-phosphate; 5-Phospho-alpha-D-ribose 1-diphosphate; IMP; dATP; GMP; Adenine; Carbamoyl phosphate; dADP; Oxalate; Adenosine; Adenylyl sulfate; Guanine; Hypoxanthine; dGTP; HCO3-; Inosine; ADP-ribose; Deoxyguanosine; dAMP; dGDP; dGMP; Urate; Xanthine; Guanosine; Allantoate; Deoxyadenosine; 3',5'-Cyclic AMP; (S)-Ureidoglycolate; alpha-D-Ribose 1-phosphate; Xanthosine 5'-phosphate; XTP; Oxalureate; 3',5'-Cyclic GMP; Guanosine 3',5'-bis(diphosphate); P1,P4-Bis(5'-adenosyl)tetraphosphate; P1,P4-Bis(5'-guanosyl) tetraphosphate; dIDP; dITP; 3'-AMP; Oxamate; Xanthosine; (S)-Ureidoglycine; (R)(-)-Allantoin; (S)-Allantoin; 2',3'-Cyclic AMP; N-Formiminoglycine; 5-Phosphoribosylamine; Aminoimidazole ribotide; Adenosine tetraphosphate; Inosine 5'-tetraphosphate; N6-(1,2-Dicarboxyethyl)-AMP; 5'-Phosphoribosylglycinamide; 5-Amino-4-imidazolecarboxyamide; 5'-Phosphoribosyl-N-formylglycinamide; P1,P4-Bis(5'-xanthosyl) tetraphosphate; Guanosine 3'-diphosphate 5'-triphosphate; 2-(Formamido)-N1-(5'-phosphoribosyl)acetamidine; 1-(5'-Phosphoribosyl)-5-amino-4-imidazolecarboxamide; 1-(5'-Phosphoribosyl)-5-formamido-4-imidazolecarboxamide; 1-(5-Phospho-D-ribosyl)-5-amino-4-imidazolecarboxylate; 1-(5'-Phosphoribosyl)-5-amino-4-(N-succinocarboxamide)-imidazole; 5-Aminoimidazole; Deoxyinosine; Urate-3-ribonucleoside; 5-Ureido-4-imidazole carboxylate; 5-Amino-4-imidazole carboxylate; Acetyl adenylate; Guanosine 3'-phosphate; 2',3'-Cyclic GMP; Imidazolone; 2'-Deoxyinosine 5'-phosphate; P1,P3-Bis(5'-adenosyl) triphosphate; 5'-Benzoylphosphoadenosine; 5'-Butyrylphosphoinosine; 5-Hydroxyisourate; 5-Hydroxy-2-oxo-4-ureido-2,5-dihydro-1H-imidazole-5-carboxylate; 5-Carboxyamino-1-(5-phospho-D-ribosyl)imidazole; N6-Succino-2-amino-2'-deoxyadenylate; dZMP; dZDP; dZTP; 8-Hydroxyadenine; 2,8-Dihydroxyadenine

Modules complete in this genome
De novo purine biosynthesis, PRPP + glutamine => IMP (M00048)
Adenine ribonucleotide biosynthesis, IMP => ADP,ATP (M00049)
Guanine ribonucleotide biosynthesis, IMP => GDP,GTP (M00050)
Deoxyribonucleotide biosynthesis, ADP/GDP/CDP/UDP => dATP/dGTP/dCTP/dUTP (M00053)
PRPP biosynthesis, ribose-5P => PRPP (M00005)
Guanine ribonucleotide degradation, GMP => Urate (M00959)
Adenine ribonucleotide degradation, AMP => Urate (M00958)

Related pathways
Pentose phosphate pathway; Arginine biosynthesis; Alanine, aspartate and glutamate metabolism; Glycine, serine and threonine metabolism; Histidine metabolism; Glyoxylate and dicarboxylate metabolism; Thiamine metabolism; Riboflavin metabolism; Folate biosynthesis
